Generated by homology with MetaCyc database (JunGeng/Microbiota-D3): purine nucleobases degradation II (anaerobic)
Organism: Ruminococcus champanellensis 18P13 = JCM 17042
6 reactions and 5 genes.

reaction | equation | compartment | EC | gene rule | PMID
GLYOHMETRANS-RXN: serine hydroxymethyltransferase;5,10-methylenetetrahydrofolate:glycine hydroxymethyltransferase | L-serine + H4PteGlun <-> glycine + (-)CH2H4folate + H2O | system | 2.1.2.1 | glyA [WP_015557217.1] | -
METHYLENETHFDEHYDROG-NADP-RXN: NADP-dependent methylene tetrahydrofolate dehydrogenase;NADP+-dependent methylenetetrahydrofolate dehydrogenase;NADP-dependent methylenetetrahydrofolate dehydrogenase;5,10-methylenetetrahydrofolate:NADP+ oxidoreductase | (-)CH2H4folate + NADP+ <-> 5-10-METHENYL-THF-GLU-N + NADPH | system | 1.5.1.5 | folD [WP_015559056.1] | -
METHENYLTHFCYCLOHYDRO-RXN: methenyl tetrahydrofolate cyclohydrolase;methenyltetrahydrofolate cyclohydrolase;5,10-methenyltetrahydrofolate 5-hydrolase (decyclizing);5,10-methenyl-tetrahydropteroyl-[gamma-Glu] 5-hydrolase (decyclizing) | 5-10-METHENYL-THF-GLU-N + H2O <-> FORMYL-THF-GLU-N + H+ | system | 3.5.4.9 | folD [WP_015559056.1] | -
ACETATEKIN-RXN: acetate kinase | acetate + ATP <-> acetyl phosphate + ADP | system | 2.7.2.1 | RUM_RS00965 [WP_041326196.1] | -
PHOSACETYLTRANS-RXN: phosphate acetyltransferase;phosphotransacetylase | acetyl-CoA + phosphate <-> acetyl phosphate + coenzyme A | system | 2.3.1.8 | pduL [WP_015558663.1] | -
PYRUFLAVREDUCT-RXN: pyruvate synthase;pyruvate:ferredoxin oxidoreductase;pyruvate ferredoxin oxidoreductase;pyruvate-ferredoxin oxidoreductase | coenzyme A + 2 Oxidized-ferredoxins + pyruvate <-> acetyl-CoA + CO2 + H+ + 2 Reduced-ferredoxins | system | 1.2.7.1 | nifJ [WP_015559125.1] | -

Genes: glyA, RUM_RS00965, nifJ, pduL, folD